A KEGG organism pathway
Organism: Enterobacter lignolyticus G5 (Prokaryotes > Bacteria > Enterobacteria > Pluralibacter)
The steps and any description are KEGG's general ones. This genome's genes are matched to them by orthology.

## Reaction sequence 1
1) Chorismate <=> Isochorismate (R01717, EC 5.4.4.2). Catalysed by isochorismate synthase: AO703_06235; menaquinone-specific isochorismate synthase: AO703_14575.
2) Isochorismate => 2-Succinyl-5-enolpyruvyl-6-hydroxy-3-cyclohexene-1-carboxylate. Isochorismate + 2-Oxoglutarate <=> 2-Succinyl-5-enolpyruvyl-6-hydroxy-3-cyclohexene-1-carboxylate + CO2 (R08165, EC 2.2.1.9). Catalysed by 2-succinyl-5-enolpyruvyl-6-hydroxy-3-cyclohexene-1-carboxylate synthase: AO703_14570.
3) 2-Succinyl-5-enolpyruvyl-6-hydroxy-3-cyclohexene-1-carboxylate => (1R,6R)-6-Hydroxy-2-succinylcyclohexa-2,4-diene-1-carboxylate. 2-Succinyl-5-enolpyruvyl-6-hydroxy-3-cyclohexene-1-carboxylate <=> (1R,6R)-6-Hydroxy-2-succinylcyclohexa-2,4-diene-1-carboxylate + Pyruvate (R08166, EC 4.2.99.20). Catalysed by 2-succinyl-6-hydroxy-2,4-cyclohexadiene-1-carboxylate synthase: AO703_14565.
4) (1R,6R)-6-Hydroxy-2-succinylcyclohexa-2,4-diene-1-carboxylate => 2-Succinylbenzoate. 2-Succinylbenzoate + H2O <=> (1R,6R)-6-Hydroxy-2-succinylcyclohexa-2,4-diene-1-carboxylate (R04031, EC 4.2.1.113). Catalysed by o-succinylbenzoate synthase: AO703_14555.
5) 2-Succinylbenzoate => 2-Succinylbenzoyl-CoA. ATP + 2-Succinylbenzoate + CoA <=> AMP + Diphosphate + 2-Succinylbenzoyl-CoA (R04030, EC 6.2.1.26). Catalysed by o-succinylbenzoate---CoA ligase: AO703_14550.
6) 2-Succinylbenzoyl-CoA <=> 1,4-Dihydroxy-2-naphthoyl-CoA. 2-Succinylbenzoyl-CoA <=> 1,4-Dihydroxy-2-naphthoyl-CoA + H2O (R07263, EC 4.1.3.36). Catalysed by naphthoate synthase: AO703_14560.
7) 1,4-Dihydroxy-2-naphthoyl-CoA => 1,4-Dihydroxy-2-naphthoate. 1,4-Dihydroxy-2-naphthoyl-CoA + H2O <=> 1,4-Dihydroxy-2-naphthoate + CoA (R07262, EC 3.1.2.28). Catalysed by 1,4-dihydroxy-2-naphthoyl-CoA hydrolase: AO703_11620.
8) 1,4-Dihydroxy-2-naphthoate + all-trans-Polyprenyl diphosphate => Demethylmenaquinol. all-trans-Polyprenyl diphosphate + 1,4-Dihydroxy-2-naphthoate <=> Demethylmenaquinol + Diphosphate + CO2 (R10757, EC 2.5.1.74). Catalysed by 1,4-dihydroxy-2-naphthoate polyprenyltransferase: AO703_00160.
9) Demethylmenaquinol => Menaquinol. Demethylmenaquinol + S-Adenosyl-L-methionine <=> Menaquinol + S-Adenosyl-L-homocysteine (R09736, EC 2.1.1.163). Catalysed by demethylmenaquinone methyltransferase / 2-methoxy-6-polyprenyl-1,4-benzoquinol methylase: ubiE (AO703_00875).

## Reaction sequence 2
1) Chorismate <=> 4-Hydroxybenzoate. 4-Hydroxybenzoate + Pyruvate <=> Chorismate (R01302, EC 4.1.3.40). Catalysed by chorismate lyase: ubiC (AO703_01315).
2) 4-Hydroxybenzoate + all-trans-Polyprenyl diphosphate => 4-Hydroxy-3-polyprenylbenzoate. all-trans-Polyprenyl diphosphate + 4-Hydroxybenzoate <=> 4-Hydroxy-3-polyprenylbenzoate + Diphosphate (R05000, EC 2.5.1.39). Catalysed by 4-hydroxybenzoate polyprenyltransferase: ubiA (AO703_01320).
3) 4-Hydroxy-3-polyprenylbenzoate => 2-Polyprenylphenol. 2-Polyprenylphenol + CO2 <=> 4-Hydroxy-3-polyprenylbenzoate (R04985, EC 4.1.1.98). Catalysed by 4-hydroxy-3-polyprenylbenzoate decarboxylase: AO703_00915; flavin prenyltransferase: AO703_14805.
4) 2-Polyprenylphenol => 2-Polyprenyl-6-hydroxyphenol. 2-Polyprenylphenol + NADPH + H+ + Oxygen <=> 2-Polyprenyl-6-hydroxyphenol + NADP+ + H2O (R08768, EC 1.14.13.240). Catalysed by 2-polyprenylphenol 6-hydroxylase: AO703_17345.
5) 2-Polyprenyl-6-hydroxyphenol => 2-Polyprenyl-6-methoxyphenol. 2-Polyprenyl-6-hydroxyphenol + S-Adenosyl-L-methionine <=> 2-Polyprenyl-6-methoxyphenol + S-Adenosyl-L-homocysteine (R08769, EC 2.1.1.222). Catalysed by 2-polyprenyl-6-hydroxyphenyl methylase / 3-demethylubiquinone-9 3-methyltransferase: AO703_14445.
6) 2-Polyprenyl-6-methoxyphenol => 2-Methoxy-6-all-trans-polyprenyl-1,4-benzoquinol. 2-Polyprenyl-6-methoxyphenol + Oxygen <=> 2-Methoxy-6-all-trans-polyprenyl-1,4-benzoquinol + H2O (R12658, EC 1.14.13.-). Catalysed by 2-octaprenyl-6-methoxyphenol hydroxylase: AO703_17350.
7) 2-Methoxy-6-all-trans-polyprenyl-1,4-benzoquinol => 5-Methoxy-2-methyl-3-(all-trans-polyprenyl)benzene-1,4-diol. S-Adenosyl-L-methionine + 2-Methoxy-6-all-trans-polyprenyl-1,4-benzoquinol <=> S-Adenosyl-L-homocysteine + 5-Methoxy-2-methyl-3-(all-trans-polyprenyl)benzene-1,4-diol (R09737, EC 2.1.1.201). Catalysed by demethylmenaquinone methyltransferase / 2-methoxy-6-polyprenyl-1,4-benzoquinol methylase: ubiE.
8) 5-Methoxy-2-methyl-3-(all-trans-polyprenyl)benzene-1,4-diol => 3-Demethylubiquinol. 5-Methoxy-2-methyl-3-(all-trans-polyprenyl)benzene-1,4-diol + Reduced acceptor + Oxygen <=> 3-Demethylubiquinol + Acceptor + H2O (R12067, EC 1.14.99.60). Catalysed by 3-demethoxyubiquinol 3-hydroxylase: ubiF (AO703_06555).
9) 3-Demethylubiquinol => Ubiquinol. S-Adenosyl-L-methionine + 3-Demethylubiquinol <=> S-Adenosyl-L-homocysteine + Ubiquinol (R12657, EC 2.1.1.64). Catalysed by 2-polyprenyl-6-hydroxyphenyl methylase / 3-demethylubiquinone-9 3-methyltransferase: AO703_14445.

## Reaction sequence 3
1) Chorismate <=> 4-Hydroxybenzoate. Reaction R01302 (ubiC), as in step 1 of reaction sequence 2.
2) 4-Hydroxybenzoate + all-trans-Polyprenyl diphosphate => 4-Hydroxy-3-polyprenylbenzoate. Reaction R05000 (ubiA), as in step 2 of reaction sequence 2.
3) 4-Hydroxy-3-polyprenylbenzoate => 2-Polyprenylphenol. Reaction R04985 (AO703_00915, AO703_14805), as in step 3 of reaction sequence 2.
4) 2-Polyprenylphenol => 2-Polyprenyl-6-hydroxyphenol. 2-Polyprenylphenol + Prephenate + Acceptor <=> 2-Polyprenyl-6-hydroxyphenol + Phenylpyruvate + CO2 + Reduced acceptor (R13439, EC 1.97.1.15). Catalysed by 2-(all-trans-polyprenyl)phenol 6-hydroxylase (prephenate) UbiU: AO703_18690; 2-(all-trans-polyprenyl)phenol 6-hydroxylase (prephenate) UbiV: AO703_18695.
5) 2-Polyprenyl-6-hydroxyphenol => 2-Polyprenyl-6-methoxyphenol. Reaction R08769 (AO703_14445), as in step 5 of reaction sequence 2.
6) 2-Polyprenyl-6-methoxyphenol => 2-Methoxy-6-all-trans-polyprenyl-1,4-benzoquinol. 2-Polyprenyl-6-methoxyphenol + Prephenate + Acceptor <=> 2-Methoxy-6-all-trans-polyprenyl-1,4-benzoquinol + Phenylpyruvate + CO2 + Reduced acceptor (R13440, EC 1.97.1.15). Catalysed by 2-(all-trans-polyprenyl)phenol 6-hydroxylase (prephenate) UbiU: AO703_18690; 2-(all-trans-polyprenyl)phenol 6-hydroxylase (prephenate) UbiV: AO703_18695.
7) 2-Methoxy-6-all-trans-polyprenyl-1,4-benzoquinol => 5-Methoxy-2-methyl-3-(all-trans-polyprenyl)benzene-1,4-diol. Reaction R09737 (ubiE), as in step 7 of reaction sequence 2.
8) 5-Methoxy-2-methyl-3-(all-trans-polyprenyl)benzene-1,4-diol => 3-Demethylubiquinol. 5-Methoxy-2-methyl-3-(all-trans-polyprenyl)benzene-1,4-diol + Prephenate + Acceptor <=> 3-Demethylubiquinol + Phenylpyruvate + CO2 + Reduced acceptor (R13441, EC 1.97.1.15). Catalysed by 2-(all-trans-polyprenyl)phenol 6-hydroxylase (prephenate) UbiU: AO703_18690; 2-(all-trans-polyprenyl)phenol 6-hydroxylase (prephenate) UbiV: AO703_18695.
9) 3-Demethylubiquinol => Ubiquinol. Reaction R12657 (AO703_14445), as in step 9 of reaction sequence 2.

## Further reactions
  Phylloquinone => Phylloquinol. Phylloquinone + NADH + H+ <=> Phylloquinol + NAD+ (R03816, EC 1.6.5.2). Catalysed by NAD(P)H dehydrogenase (quinone): AO703_02780; NAD(P)H dehydrogenase (quinone): AO703_08345; NAD(P)H dehydrogenase (quinone): AO703_02185.
  Links 2-Polyprenyl-3-methyl-6-methoxy-1,4-benzoquinone and 2-Polyprenyl-3-methyl-5-hydroxy-6-methoxy-1,4-benzoquinone. 2-Polyprenyl-3-methyl-6-methoxy-1,4-benzoquinone + Reduced acceptor + Oxygen <=> 2-Polyprenyl-3-methyl-5-hydroxy-6-methoxy-1,4-benzoquinone + Acceptor + H2O (R08775, EC 1.14.13.-). Catalysed by 3-demethoxyubiquinol 3-hydroxylase: ubiF.
  Menaquinone => Menaquinol. Menaquinone + H+ + NADH <=> Menaquinol + NAD+ (R02964, EC 1.6.5.2). Catalysed by NAD(P)H dehydrogenase (quinone): AO703_02780; NAD(P)H dehydrogenase (quinone): AO703_08345; NAD(P)H dehydrogenase (quinone): AO703_02185.
  2-Polyprenyl-6-methoxyphenol + Oxygen <=> 2-Polyprenyl-6-methoxy-1,4-benzoquinone + H2O (R08773, EC 1.14.13.-). Catalysed by 2-octaprenyl-6-methoxyphenol hydroxylase: AO703_17350.
  2-Polyprenyl-6-methoxy-1,4-benzoquinone + S-Adenosyl-L-methionine <=> 2-Polyprenyl-3-methyl-6-methoxy-1,4-benzoquinone + S-Adenosyl-L-homocysteine (R08774). Catalysed by demethylmenaquinone methyltransferase / 2-methoxy-6-polyprenyl-1,4-benzoquinol methylase: ubiE.

## Other genes on the map
  AO703_18685: hypothetical protein [K24843]

The pathway described above: Ubiquinone and other terpenoid-quinone biosynthesis - Enterobacter lignolyticus G5
KEGG pathway kle00130
Class: Metabolism > Metabolism of cofactors and vitamins

Ubiquinone (UQ), also called coenzyme Q, and plastoquinone (PQ) are electron carriers in oxidative phosphorylation and photosynthesis, respectively. The quinoid nucleus of ubiquinone is derived from the shikimate pathway; 4-hydroxybenzoate is directly formed from chorismate in bacteria, while it can be formed from either chorismate or tyrosine in yeast. The following biosynthesis of terpenoid moiety involves reactions of prenylation, decarboxylation, and three hydroxylations alternating with three methylations. The order of these reactions are somewhat different between bacteria and yeast. Phylloquinone (vitamin K1), menaquinone (vitamin K2), and tocopherol (vitamin E) are fat-soluble vitamins. Phylloquinone is a compound present in all photosynthetic plants serving as a cofactor for photosystem I-mediated electron transport. Menaquinone is an obligatory component of the electron-transfer pathway in bacteria.

## Modules complete in this genome
  Menaquinone biosynthesis, chorismate (+ polyprenyl-PP) => menaquinol (M00116)
  Ubiquinone biosynthesis, prokaryotes, chorismate (+ polyprenyl-PP) => ubiquinol (M00117)
  Ubiquinone biosynthesis, O2-independent, prokaryotes, chorismate (+ polyprenyl-PP) => ubiquinol (M00989)
